Thiamine metabolism in an organism or community that the file does not name
Subsystem of bin3_SPAdes_re-assembly_contigs.fa_assembly.RAST.mdl (vicru93/Community-scale-metabolic-modelling-in-AD), a genome-scale metabolic model of an organism or community that the file does not name. It holds 7 reactions and 15 genes.
The model file names no subsystems; reactions are grouped by the subsystem or pathway that their identifiers have in BiGG, VMH, KEGG or MetaCyc, so a group may be only a fragment of its pathway.

- ATP + Toxopyrimidine => ADP + H+ + 4-Amino-5-phosphomethyl-2-methylpyrimidine in the cytosol. ATP:4-amino-5-hydroxymethyl-2-methylpyrimidine 5-phosphotransferase (EC 2.7.1.49), encoded by bin3_SPAdes_re-assembly_contigs.fa_assembly.RAST.CDS.3856. Rhea 23099, 23097; KEGG R03471; MetaNetX MNXR100664.
- ATP + H+ + 4-Amino-5-phosphomethyl-2-methylpyrimidine => ADP + 4-Amino-2-methyl-5-diphosphomethylpyrimidine in the cytosol. ATP:4-amino-2-methyl-5-phosphomethylpyrimidine phosphotransferase (EC 2.7.4.7), encoded by bin3_SPAdes_re-assembly_contigs.fa_assembly.RAST.CDS.3856. Rhea 19896, 19894; KEGG R04509; MetaNetX MNXR103045.
- 4-Methyl-5--2-phosphoethyl-thiazole + 4-Amino-2-methyl-5-diphosphomethylpyrimidine => PPi + Thiamine phosphate in the cytosol. 2-methyl-4-amino-5-hydroxymethylpyrimidine-diphosphate:4-methyl-5-(2-phosphoethyl)-thiazole 2-methyl-4-aminopyridine-5-methenyltransferase (EC 2.5.1.3), encoded by bin3_SPAdes_re-assembly_contigs.fa_assembly.RAST.CDS.1747 and bin3_SPAdes_re-assembly_contigs.fa_assembly.RAST.CDS.1747_mRNA and bin3_SPAdes_re-assembly_contigs.fa_assembly.RAST.CDS.564_mRNA and bin3_SPAdes_re-assembly_contigs.fa_assembly.RAST.CDS.564. Rhea 22331, 22329; KEGG R03223; MetaNetX MNXR104908.
- ATP + H+ + Thiamine phosphate => ADP + TPP in the cytosol. ATP:thiamin-phosphate phosphotransferase (EC 2.7.4.16), encoded by bin3_SPAdes_re-assembly_contigs.fa_assembly.RAST.CDS.717 and bin3_SPAdes_re-assembly_contigs.fa_assembly.RAST.CDS.717_mRNA. Rhea 15916, 15914; KEGG R00617; MetaNetX MNXR104907.
- 2 H+ + 4-Amino-2-methyl-5-diphosphomethylpyrimidine + 2-(2-Carboxy-4-methylthiazol-5-yl)ethyl phosphate => CO2 + PPi + Thiamine phosphate in the cytosol. thiamine-phosphate diphosphorylase (EC 2.5.1.3), encoded by bin3_SPAdes_re-assembly_contigs.fa_assembly.RAST.CDS.3856 or (bin3_SPAdes_re-assembly_contigs.fa_assembly.RAST.CDS.1747 and bin3_SPAdes_re-assembly_contigs.fa_assembly.RAST.CDS.1747_mRNA and bin3_SPAdes_re-assembly_contigs.fa_assembly.RAST.CDS.564_mRNA and bin3_SPAdes_re-assembly_contigs.fa_assembly.RAST.CDS.564). Rhea 47849, 47851; KEGG R10712; MetaNetX MNXR114031.
- ATP + 4-Methyl-5--2-hydroxyethyl-thiazole => ADP + H+ + 4-Methyl-5--2-phosphoethyl-thiazole in the cytosol. ATP:4-methyl-5-(2-hydroxyethyl)-thiazole 2-phosphotransferase (EC 2.7.1.50), encoded by bin3_SPAdes_re-assembly_contigs.fa_assembly.RAST.CDS.563_mRNA and bin3_SPAdes_re-assembly_contigs.fa_assembly.RAST.CDS.563. Rhea 24213, 24215; KEGG R04448; MetaNetX MNXR100611.
- S-Adenosyl-L-methionine + AIR => Formate + L-Methionine + H+ + CO + 4-Amino-5-phosphomethyl-2-methylpyrimidine + 5'-Deoxyadenosine in the cytosol. thiC (gene name) (EC 4.1.99.17), encoded by bin3_SPAdes_re-assembly_contigs.fa_assembly.RAST.CDS.2982 and bin3_SPAdes_re-assembly_contigs.fa_assembly.RAST.CDS.453 and bin3_SPAdes_re-assembly_contigs.fa_assembly.RAST.CDS.2982_mRNA and bin3_SPAdes_re-assembly_contigs.fa_assembly.RAST.CDS.1330 and bin3_SPAdes_re-assembly_contigs.fa_assembly.RAST.CDS.1330_mRNA and bin3_SPAdes_re-assembly_contigs.fa_assembly.RAST.CDS.453_mRNA. KEGG R03472.